NausubeliERTm2 (maureencarey/paradigm): Cysteine Metabolism
Organism: an organism or community that the file does not name
4 reactions and 7 genes.
The model file names no subsystems; reactions are grouped by the subsystem or pathway that their identifiers have in BiGG, VMH, KEGG or MetaCyc, so a group may be only a fragment of its pathway.

- Cys Gly + H2O => L-Cysteine + Glycine in the cytosol. Alanyl aminopeptidase (cys-gly) (EC 3.4.13.18, 3.4.11.23, 3.4.13.-, 3.4.11.1, 3.4.11.2), encoded by NERG_00745-t26_1-p1 or NERG_01422-t26_1-p1 or NERG_02044-t26_1-p1. Rhea 28785, 28784; KEGG R00899; MetaNetX MNXR95828.
- L-Cysteine + H2O => Hydrogen sulfide + Ammonium + Pyruvate in the cytosol. Cysteine Desulfhydrase (EC 4.4.1.28, 4.4.1.8, 4.4.1.1), no gene assigned. Rhea 24932, 24933; KEGG R00782; MetaNetX MNXR96994.
- H2O + Adenosine 3',5'-bisphosphate => AMP + Phosphate in the cytosol. 3',5'-bisphosphate nucleotidase (EC 3.1.3.7, 3.1.3.97), encoded by NERG_00428-t26_1-p1. Rhea 10043, 10041; KEGG R00188; MetaNetX MNXR96321.
- ATP + GTP + H2O + Sulfate => Adenosine 5'-phosphosulfate + GDP + Phosphate + Diphosphate in the cytosol. Sulfate adenyltransferase (EC 2.7.7.4), encoded by NERG_00207-t26_1-p1 or NERG_01278-t26_1-p1 or NERG_01661-t26_1-p1. MetaNetX MNXR104241.

Genes: NERG_00745-t26_1-p1, NERG_01422-t26_1-p1, NERG_02044-t26_1-p1, NERG_00428-t26_1-p1, NERG_00207-t26_1-p1, NERG_01278-t26_1-p1, NERG_01661-t26_1-p1